Glycine, serine and threonine metabolism in an organism or community that the file does not name
Subsystem of Ruminiclostridium_2 (cgj-tang/MAMBO_MCMC_run), a genome-scale metabolic model of an organism or community that the file does not name. It holds 10 reactions and 13 genes.
The model file names no subsystems; reactions are grouped by the subsystem or pathway that their identifiers have in BiGG, VMH, KEGG or MetaCyc, so a group may be only a fragment of its pathway.

- NADP + L-Homoserine ⇌ NADPH + H+ + L-Aspartate4-semialdehyde in the cytosol_0. L-Homoserine:NADP+ oxidoreductase (EC 1.1.1.3), encoded by kb|g.1249.peg.761.
- NAD + L-Homoserine ⇌ NADH + H+ + L-Aspartate4-semialdehyde in the cytosol_0. L-Homoserine:NAD+ oxidoreductase (EC 1.1.1.3), encoded by kb|g.1249.peg.761.
- H2O + O-Phospho-L-homoserine → Phosphate + H+ + L-Threonine in the cytosol_0. O-Phospho-L-homoserine phospho-lyase (adding water) (EC 4.2.3.1, 4.2.99.2), encoded by kb|g.1249.peg.711.
- L-Threonine ⇌ Glycine + Acetaldehyde in the cytosol_0. L-Threonine acetaldehyde-lyase (EC 4.1.2.5), encoded by kb|g.1249.peg.3243.
- H2O + Glycine + 5-10-Methylenetetrahydrofolate ⇌ L-Serine + Tetrahydrofolate in the cytosol_0. 5,10-Methylenetetrahydrofolate:glycine hydroxymethyltransferase (EC 2.1.2.1), encoded by kb|g.1249.peg.126.
- L-Serine + Indoleglycerol phosphate → H2O + L-Tryptophan + Glyceraldehyde3-phosphate in the cytosol_0. L-Serine hydro-lyase (adding indoleglycerol-phosphate) (EC 4.2.1.20), encoded by ((kb|g.1249.peg.12) or (kb|g.1249.peg.2923)) and (kb|g.1249.peg.2020).
- ATP + L-Aspartate + H+ ⇌ ADP + 4-Phospho-L-aspartate in the cytosol_0. ATP:L-aspartate 4-phosphotransferase (EC 2.7.2.4), encoded by (kb|g.1249.peg.3364) or (kb|g.1249.peg.3015).
- NADPH + 4-Phospho-L-aspartate → NADP + Phosphate + L-Aspartate4-semialdehyde in the cytosol_0. L-Aspartate-4-semialdehyde:NADP+ oxidoreductase (phosphorylating) (EC 1.2.1.11), encoded by kb|g.1249.peg.1155.
- ATP + Glycerate ⇌ ADP + 3-Phosphoglycerate in the cytosol_0. ATP:(R)-glycerate 3-phosphotransferase (EC 2.7.1.31), encoded by kb|g.1249.peg.1532.
- NAD + 3-Phosphoglycerate ⇌ NADH + H+ + 3-Phosphonooxypyruvate in the cytosol_0. 3-Phospho-D-glycerate:NAD+ 2-oxidoreductase (EC 1.1.1.95), encoded by (kb|g.1249.peg.2985) or (kb|g.1249.peg.685).

Genes: kb|g.1249.peg.3243, kb|g.1249.peg.761, kb|g.1249.peg.2985, kb|g.1249.peg.685, kb|g.1249.peg.711, kb|g.1249.peg.12, kb|g.1249.peg.2923, kb|g.1249.peg.2020, kb|g.1249.peg.126, kb|g.1249.peg.3364, kb|g.1249.peg.3015, kb|g.1249.peg.1532, kb|g.1249.peg.1155